# De Novo Triacylglycerol Biosynthesis TG(16:1(9Z)/22:6(4Z,7Z,10Z,13Z,16Z,19Z)/20:4(8Z,11Z,14Z,17Z)) (SMP0154694, PW156363)

Organism: Bos taurus
Category: Metabolite Pathway / Metabolic
Propagated by homology from SMP0021661

## Reactions among these elements
1. Dihydroxyacetone phosphate + NADH => Glycerol 3-phosphate + NAD; catalysed by Glycerol-3-phosphate dehydrogenase [NAD(+)], cytoplasmic (GPD1)
2. Palmitoleyl-CoA + Glycerol 3-phosphate => Coenzyme A + LysoPA(16:1(9Z)/0:0); catalysed by Glycerol-3-phosphate acyltransferase (GNPAT), glycerol-3-phosphate acyltransferase
3. LysoPA(16:1(9Z)/0:0) + Docosahexaenoyl-CoA => Coenzyme A + PA(16:1(9Z)/22:6(4Z,7Z,10Z,13Z,16Z,19Z)); catalysed by 1-Acyl-sn-glycerol-3-phosphate acyltransferase (AGPAT1)
4. PA(16:1(9Z)/22:6(4Z,7Z,10Z,13Z,16Z,19Z)) + Water => DG(16:1(9Z)/22:6(4Z,7Z,10Z,13Z,16Z,19Z)/0:0) + Phosphate; catalysed by Phosphatidate phosphatase
5. DG(16:1(9Z)/22:6(4Z,7Z,10Z,13Z,16Z,19Z)/0:0) + Eicosatetraenoyl-CoA => TG(16:1(9Z)/22:6(4Z,7Z,10Z,13Z,16Z,19Z)/20:4(8Z,11Z,14Z,17Z)) + Coenzyme A; catalysed by Diacylglycerol O-acyltransferase

## Proteins
Glycerol-3-phosphate dehydrogenase [NAD(+)], cytoplasmic (GPD1, Q5EA88)

## Metabolites
Coenzyme A; DG(16:1(9Z)/22:6(4Z,7Z,10Z,13Z,16Z,19Z)/0:0); Dihydroxyacetone phosphate; Docosahexaenoyl-CoA; Eicosatetraenoyl-CoA; Glycerol 3-phosphate; Hydrogen Ion; LysoPA(16:1(9Z)/0:0); NAD; NADH; PA(16:1(9Z)/22:6(4Z,7Z,10Z,13Z,16Z,19Z)); Palmitoleyl-CoA; Phosphate; TG(16:1(9Z)/22:6(4Z,7Z,10Z,13Z,16Z,19Z)/20:4(8Z,11Z,14Z,17Z)); Water

## Description
A triglyceride (TG, triacylglycerol, TAG, or triacylglyceride) is an ester derived from glycerol and three fatty acids. Triglycerides are the main constituents of body fat in humans and other animals, as well as vegetable fat. They are also present in the blood to enable the bidirectional transference of adipose fat and blood glucose from the liver, and are a major component of human skin oils. (Wikipedia) De novo biosynthesis of triglycerides is also known as the phosphatidic acid pathway, and it is mainly associated with the liver and adipose tissue. All membrane-localized enzymes are coloured dark green in the image. First, dihydroxyacetone phosphate (or glycerone phosphate) from glycolysis is used by the cytosolic enzyme glycerol-3-phosphate dehydrogenase [NAD(+)] to synthesize sn-glycerol 3-phosphate. Second, the mitochondrial outer membrane enzyme glycerol-3-phosphate acyltransferase esterifies an acyl-group to the sn-1 position of sn-glycerol 3-phosphate to form 1-acyl-sn-glycerol 3-phosphate (lysophosphatidic acid or LPA). The next three steps are localized to the endoplasmic reticulum membrane. The enzyme 1-acyl-sn-glycerol-3-phosphate acyltransferase converts LPA into phosphatidic acid (1,2-diacyl-sn-glycerol 3-phosphate) by esterifying an acyl-group to the sn-2 position of the glycerol backbone. Next, magnesium-dependent phosphatidate phosphatase catalyzes the conversion of phosphatidic acid into diacylglycerol. Last, the enzyme diacylglycerol O-acyltransferase synthesizes triacylglycerol from diacylglycerol and a fatty acyl-CoA.

## References
PMID 16305752, PMID 16276094, PMID 11860120, PMID 19393038, PMID 11827942, PMID 12077321